Path2Models BMID000000142189: Propanoate metabolism
Organism: Candidatus Arthromitus sp. SFB-mouse-Yit
3 reactions and 6 genes.
The model assigns no subsystems; reactions are grouped by the KEGG pathway of their KEGG reaction, so a group may be only a fragment of its pathway. Arrows are two-way because the pipeline did not curate directions.

1. Acetyl-CoA:carbon-dioxide ligase (ADP-forming) (MNXR358_i), EC 6.4.1.2
   H(+) + malonyl-CoA(5-) + ADP + phosphate ⇌ acetyl-CoA(4-) + ATP + bicarbonate  (intracellular)
   Genes: MOUSESFB_0787 or MOUSESFB_0788 or MOUSESFB_0789 or MOUSESFB_0791

2. ATP:propanoate phosphotransferase (MNXR4375_i), EC 2.7.2.1, 2.7.2.15
   ATP + propionate ⇌ propanoyl phosphate + ADP  (intracellular)
   Genes: MOUSESFB_0586

3. propanoyl-CoA:phosphate propanoyltransferase (MNXR4501_i), EC 2.3.1.8, 2.3.1.n10
   CoA + propanoyl phosphate ⇌ propionyl-CoA(4-) + phosphate  (intracellular)
   Genes: MOUSESFB_0585

Genes: MOUSESFB_0787, MOUSESFB_0788, MOUSESFB_0789, MOUSESFB_0791, MOUSESFB_0585, MOUSESFB_0586